459472.19 (emmamglass/ProbioticsAndWomensHealth): Reactions with no subsystem
Organism: Planococcus glaciei
100 reactions and 194 genes.
The model names genes by KEGG entries, such as grc:GI584_19730. These are probably homologs, not this organism's own genes.

1. Pled (rxn26310_c), EC 2.7.7.65
   2 GTP <=> cdiGMP + 2 PPi + 2 H+  (cytosol)
   Genes: grc:GI584_19730 or kst:KSMBR1_1896 or slac:SKTS_20840 or wsu:WS0344 or nap:C3L23_05350 or ctm:Cabther_A2208 or pek:FFJ24_001360 or nam:NAMH_1049 or afl:Aflv_1936 or psuu:Psuf_074940 or pgq:FK545_05290 or tjr:TherJR_1765 or gpi:GPICK_07395 or slac:SKTS_23530 or mev:Metev_1159 or pht:BLM14_10260 or din:Selin_0942 or panc:E2636_06315 or mmaz:MmTuc01_3093 or masw:AM586_19380 or rpod:E0E05_07375 or gpi:GPICK_00345 or sua:Saut_0637 or mhor:MSHOH_2111

2. Phosphodiesterase (Misleading) (rxn26073_c), EC 3.1.4.52
   H2O + cdiGMP <=> 5'-Phosphoguanylyl(3'->5')guanosine + H+  (cytosol)
   Genes: lbq:CKQ53_14005 or gxl:H845_206 or bpt:Bpet1368 or ect:ECIAI39_4563

3. Reduced-Riboflavin:Nad+ Oxidoreductase (rxn08521_c), EC 1.5.1.30, 1.5.1.41
   Riboflavin + NADH + 2 H+ <=> Reduced riboflavin + NAD  (cytosol)
   Genes: lga:LGAS_1750

4. Fadh2:Nad+ Oxidoreductase (rxn08458_c), EC 1.5.1.37
   FAD + NADH + H+ <=> FADH2 + NAD  (cytosol)
   Genes: lga:LGAS_1750

5. O3-Acetyl-L-serine acetate-lyase (adding hydrogen sulfide) (rxn33241_c), EC 2.5.1.47, 2.5.1.49
   H2S2O3 + O-Acetyl-L-serine + trdrd <=> Acetate + Sulfite + L-Cysteine + trdox + H+  (cytosol)
   Genes: pfla:Pflav_073950 or toc:Toce_0711 or cle:Clole_4171 or play:DNR44_007065 or bph:Bphy_7479 or clt:CM240_1282 or cms:CMS2340 or pgq:FK545_07670

6. Citrate Oxaloacetate-Lyase (Forming Acetate From The Pro-S Carboxymethyl Group Of Citrate) (rxn00265_c), EC 4.1.3.6
   Citrate <=> Acetate + Oxaloacetate  (cytosol)
   Genes: adt:APT56_16980 or halq:Hrr1229_004975

7. Hydrogen Sulfide Nadp Oxidoreductase (rxn31408_c)
   3 H2O + NADP + H2S <=> NADPH + 5 H+ + Sulfite  (cytosol)
   Genes: vni:VIBNI_A3507 or bmyc:DJ92_1849

8. O-Succinylhomoserine (Thiol)-Lyase (rxn32907_c), EC 2.5.1.48
   L-Cysteine + O-Succinyl-L-homoserine => Succinate + H+ + Cystathionine  (cytosol)
   Genes: pdg:BCM40_04580

9. Protein biosynthesis (protein_rxn)
   0.5 L-Alanine + 0.25 L-Arginine + 0.5 L-Asparagine + 0.5 L-Aspartate + 0.05 L-Cysteine + 0.25 L-Glutamine + 0.5 L-Glutamate + 0.5 Glycine + 0.05 L-Histidine + 0.5 L-Isoleucine + 0.5 L-Leucine + 0.5 L-Lysine + 0.25 L-Methionine + 0.5 L-Phenylalanine + 0.25 L-Proline + 0.5 L-Serine + 0.5 L-Threonine + 0.05 L-Tryptophan + 0.25 L-Tyrosine + 0.5 L-Valine + H2O + 20 ATP => Protein biosynthesis + 20 ADP + 20 Phosphate  (cytosol)

10. Biomass Reaction (biomass_GmNeg)
   0.4 Protein biosynthesis + 0.15 RNA transcription + 0.05 DNA replication + 0.05 Lipid + 0.2 Cofactor Pool + 20 H2O + 20 ATP => Biomass + 20 ADP + 20 Phosphate  (cytosol)

11. ATP:adenylylsulfate 3'-phosphotransferase (rxn03372_c), EC 2.7.1.25
   Adenylylselenate + ATP <=> 3'-Phosphoadenylylselenate + ADP + H+  (cytosol)
   Genes: fer:FNB15_04195 or bcee:V568_102001 or bob:GN304_01215 or gur:Gura_3828 or pmob:HG718_01310 or azl:AZL_009320 or oce:GU3_10810 or rpe:RPE_1761

12. 4-Carboxy-4-hydroxy-2-oxoadipate hydro-lyase (rxn03272_c), EC 4.2.1.80
   4-Carboxy-4-hydroxy-2-oxoadipate <=> 4-Carboxy-2-oxo-3-hexenedioate + H2O  (cytosol)
   Genes: ebw:BWG_0239 or pmar:B0X71_13685

13. rxn03282 (rxn03282_c), EC 1.1.1.1
   5beta-Cholestane-3alpha,7alpha,26-triol + NAD <=> 3alpha,7alpha-Dihydroxy-5beta-cholestan-26-al + NADH + H+  (cytosol)
   Genes: btk:BT9727_0165 or reh:H16_B1699 or btb:BMB171_C3171 or oih:OB2801 or efq:DR75_2149 or bxe:Bxe_B2518 or ene:ENT_01630

14. 3alpha,7alpha-Dihydroxy-5beta-cholestan-26-al:NAD+ oxidoreductase (rxn33557_c), EC 1.2.1.3
   H2O + NAD + 3alpha,7alpha-Dihydroxy-5beta-cholestan-26-al <=> 3alpha,7alpha-Dihydroxy-5beta-cholestanate + NADH + 2 H+  (cytosol)
   Genes: pgq:FK545_01130 or sld:T261_0279

15. Protein N6 Octanoyl Lysine Sulfur Sulfurtransferase (rxn31528_c)
   2 S + Protein N6-(octanoyl)lysine + S-Adenosyl-L-methionine <=> Protein N6-(lipoyl)lysine + L-Methionine + H+ + 5'-Deoxyadenosine  (cytosol)
   Genes: pgq:FK545_13985

16. UDP-glucose:ditrans,octacis-undecaprenyl-phosphate glucose phosphotransferase (rxn16485_c), EC 2.7.8.31
   (2Z,6Z,10Z,14Z,18Z,22Z,26Z,30Z,34E,38E)-3,7,11,15,19,23,27,31,35,39,43-undecamethyltetratetraconta-2,6,10,14,18,22,26,30,34,38,42-undecaen-1-yl phosphate + UDP-glucose <=> alpha-D-Glucopyranosyl-diphospho-ditrans,octacis-undecaprenol + UMP  (cytosol)
   Genes: psd:DSC_06230 or bbt:BBta_1068 or saci:Sinac_5390

17. Methanol Hydrogen Peroxide Oxidoreductase (rxn31397_c), EC 1.11.1.21, 1.11.1.6, 1.11.1.7
   Methanol + H2O2 => Formaldehyde + 2 H2O  (cytosol)
   Genes: pku:AUO94_15485 or rsa:RSal33209_0845 or prt:AUC31_12620 or pgq:FK545_09210

18. Malate Oxidase (rxn20161_c), EC 1.1.3.3
   O2 + L-Malate => H2O2 + Oxaloacetate  (cytosol)
   Genes: pana:BBH88_03445

19. (R,R)-Tartrate Carboxy-Lyase (D-Glycerate-Forming) (rxn01285_c), EC 4.1.1.73
   H+ + Tartrate => CO2 + Glycerate  (cytosol)
   Genes: pfae:AJGP001_14940 or vne:CFK40_17515

20. Glucose 6-Phosphate Dehydrogenase (G6P-A) (rxn35355_c), EC 1.1.1.49
   NADP + 6-O-phosphonato-alpha-D-glucopyranose <=> NADPH + H+ + 6-phospho-D-glucono-1-5-lactone  (cytosol)
   Genes: pgq:FK545_05485

21. 3'(2'),5'-BISPHOSPHATE-NUCLEOTIDASE-RXN (rxn32810_c), EC 3.1.3.7
   Adenosine 3-5-bisphosphate + H2O => Phosphate + AMP  (cytosol)
   Genes: pdg:BCM40_09965 or bip:Bint_1164 or dal:Dalk_2742 or poa:CW731_04155

22. dTDPglucose 4-epimerase (rxn32605_c), EC 5.1.3.2
   dTDPglucose <=> dTDP-galactose  (cytosol)
   Genes: prd:F7984_18545 or erf:FIU90_05980 or pgq:FK545_11170 or thb:N186_08950

23. Fructokinase (rxn33497_c), EC 2.7.1.1, 2.7.1.4
   ATP + D-Fructose <=> ADP + H+ + D-fructose-6-phosphate  (cytosol)
   Genes: pchi:PC41400_10730 or pana:BBH88_05540

24. Histidinol dehydrogenase (rxn28381_c), EC 1.1.1.23
   H2O + 2 NAD + L-Histidinol <=> 2 NADH + 3 H+ + L-Histidine  (cytosol)
   Genes: bcv:Bcav_2396 or pgq:FK545_13680 or cdf:CD630_15820

25. NADH:(quinone-acceptor) oxidoreductase (rxn06429_c), EC 1.6.5.2
   Vitamin K + NADH + H+ <=> Reduced Vitamin K + NAD  (cytosol)
   Genes: ttr:Tter_2568 or cih:ATE47_03145 or blr:BRLA_c014630 or pgq:FK545_09725 or pgq:FK545_06820

26. N-Acetylmuramoyl-Ala amidohydrolase (rxn02875_c), EC 3.5.1.28
   N-Acetylmuramoyl-Ala + H2O <=> N-Acetyl-D-muramoate + L-Alanine  (cytosol)
   Genes: pku:AUO94_11725 or panc:E2636_12540 or pll:I858_010970 or non:NOS3756_29020 or dfg:B0537_14065 or bmyo:BG05_815 or pgq:FK545_15590 or bai:BAA_5501 or bcy:Bcer98_3449 or hhd:HBHAL_4450 or vni:VIBNI_B1446 or cohn:KCTCHS21_21370 or bsl:A7A1_0839 or pgq:FK545_08575 or eat:EAT1b_2208

27. Atp:L-Selenomethione S-Adenosyltransferase (rxn03264_c), EC 2.5.1.6
   H2O + ATP + Selenomethionine <=> Se-Adenosylselenomethionine + Phosphate + PPi + H+  (cytosol)
   Genes: pgq:FK545_14370

28. Acetaldehyde oxime hydro-lyase (rxn02030_c), EC 4.99.1.5
   Aldoxime <=> R-CN + H2O  (cytosol)
   Genes: noh:G5V57_16060

29. Monocarboxylic acid amide amidohydrolase (rxn06522_c), EC 3.5.1.4
   Monocarboxylic acid amide + H2O <=> NH3 + Carboxylic acid  (cytosol)
   Genes: ppla:BBI15_00440 or pjd:Pjdr2_0528 or pgq:FK545_11985 or fbt:D770_25305 or vei:Veis_0353 or paea:R70723_07540 or pgq:FK545_04840 or lagg:B0E33_10030 or pgq:FK545_02520

30. GDP-mannose:D-Glc-beta-(1->4)-Glc-alpha-1-diphospho-ditrans,octacis-undecaprenol 3-alpha-mannosyltransferase (rxn16581_c), EC 2.4.1.252
   D-Glc-beta-(1->4)-Glc-alpha-1-diphospho-ditrans,octacis-undecaprenol + GDP-mannose <=> D-Man-alpha-(1->3)-D-Glc-beta-(1->4)-D-Glc-alpha-1-diphospho-ditrans,octacis-undecaprenol + GDP  (cytosol)
   Genes: fes:HER31_17020 or mmb:Mmol_1788

31. Cyanoglycoside glucohydrolase (rxn32425_c), EC 3.2.1.21
   Cyanoglycoside + H2O <=> Cyanohydrin + D-Glucose  (cytosol)
   Genes: now:GBF35_11770 or noa:BKM31_32915

32. (S)-2-Aceto-2-hydroxybutanoate pyruvate-lyase (carboxylating) (rxn31792_c), EC 2.2.1.6
   2-Oxobutyrate + 2-Hydroxyethyl-ThPP <=> 2-Aceto-2-hydroxybutanoate + TPP  (cytosol)
   Genes: psyh:D0S48_10615 or pgq:FK545_07940 or pdg:BCM40_15515

33. (S)-2-Acetolactate pyruvate-lyase (carboxylating) (rxn34626_c), EC 2.2.1.6
   Pyruvate + 2-Hydroxyethyl-ThPP <=> (2S)-2-hydroxy-2-methyl-3-oxobutanoate + TPP  (cytosol)
   Genes: psyh:D0S48_10615 or pgq:FK545_07940 or pdg:BCM40_15515

34. 2-Acetolactate pyruvate-lyase (carboxylating) (rxn33391_c), EC 2.2.1.6
   Pyruvate + 2-Hydroxyethyl-ThPP <=> TPP + ALCTT  (cytosol)
   Genes: psyh:D0S48_10615 or pgq:FK545_07940 or pdg:BCM40_15515

35. Dihydrolipoyllysine-Residue (2-Methylpropanoyl)Transferase, Isovaleryl-Coa Forming (rxn35539_c), EC 2.3.1.168
   S-(3-Methylbutanoyl)-dihydrolipoamide + CoA <=> Isovaleryl-CoA + Dihydrolipoamide  (cytosol)
   Genes: pgq:FK545_16260

36. Dihydrolipoamide Dehydrogenase (rxn38078_c), EC 1.8.1.4
   NAD + Dihydrolipoamide <=> NADH + H+ + Lipoamide  (cytosol)
   Genes: prt:AUC31_02110 or sure:SporoP32a_14210 or sun:SUN_1210 or pln:Plano_2022 or pln:Plano_1366

37. PYRUVATEDECARB-RXN (rxn38276_c), EC 1.2.4.1
   Lipoamide + Pyruvate + H+ => S-Acetyldihydrolipoamide + CO2  (cytosol)
   Genes: pgq:FK545_11095 or spd:SPD_1028 or scf:Spaf_1063 or pgq:FK545_11100 or lgo:JCM16774_1758 or pgq:FK545_00860 or pln:Plano_2025

38. 3-Methyl-2-Oxobutanoate:Lipoamide Oxidoreductase(Decarboxylating And Acceptor-2-Methylpropanoylating) (rxn30541_c), EC 1.2.4.4
   H+ + 3-Methyl-2-oxobutanoate + Lipoamide => S-(2-Methylpropionyl)-dihydrolipoamide + CO2  (cytosol)
   Genes: tvu:AB849_012380 or pgq:FK545_16255 or sta:STHERM_c19760 or pgq:FK545_16250 or vbs:EGM51_15505

39. 2-oxoisovalerate dehydrogenase, putative / 3-methyl-2-oxobutanoate dehydrogenase, putative / branched-chain alpha-keto acid dehydrogenase E1 alpha subunit, putative (rxn31250_c), EC 1.2.4.4
   2-Oxo-3-methylvalerate + H+ + Lipoamide <=> S-(2-Methylbutanoyl)-dihydrolipoamide + CO2  (cytosol)
   Genes: tvu:AB849_012380 or pgq:FK545_16255 or sta:STHERM_c19760 or pgq:FK545_16250 or vbs:EGM51_15505

40. Dihydrolipoyllysine-Residue (2-Methylpropanoyl)Transferase, 2-Methylbutanoyl-Coa Forming (rxn35537_c), EC 2.3.1.168
   CoA + S-(2-Methylbutanoyl)-dihydrolipoamide <=> 2-Methylbutyryl-CoA + Dihydrolipoamide  (cytosol)
   Genes: pgq:FK545_16260

41. ATP:N-acetyl-D-glucosamine 1-phosphotransferase (rxn15882_c), EC 2.7.1.162
   N-Acetyl-beta-D-glucosamine + ATP <=> 2-acetamido-2-deoxy-1-O-phosphonato-alpha-D-glucopyranose + ADP + H+  (cytosol)
   Genes: rva:Rvan_3095 or pfus:ADJ77_02985

42. (3R)-3-hydroxyacyl-CoA hydro-lyase (rxn16544_c), EC 4.2.1.119
   (R)-3-Hydroxyacyl-CoA <=> trans-2-Enoyl-CoA + H2O  (cytosol)
   Genes: nas:GCU68_16465 or nmg:Nmag_3411

43. 2-Propyn-1-al:NAD+ oxidoreductase (rxn32956_c), EC 1.2.1.3
   2-Propyn-1-al + H2O + NAD <=> Propynoate + NADH + 2 H+  (cytosol)
   Genes: pgq:FK545_01130 or sld:T261_0279

44. 4-(phosphonooxy)threonine:NAD oxidoreductase (rxn11663_c), EC 1.1.1.262
   NAD + 4-(Phosphonooxy)-threonine => NADH + CO2 + 3-Amino-2-oxopropyl phosphate  (cytosol)
   Genes: rhk:Kim5_PC00514 or rhj:HZY79_12550

45. 2-dehydro-L-idonate:NADP+ 5-oxidoreductase (rxn15833_c), EC 1.1.1.274
   2-Dehydro-D-galactonate + NADP <=> 2,5-diketo-D-gluconate + NADPH + H+  (cytosol)
   Genes: wcf:C6P13_01840 or amd:AMED_6780 or svt:SVTN_36150 or samb:SAM23877_6253 or kit:CFP65_6070

46. [enzyme]-S-sulfanylcysteine:tRNA-uridine sulfurtransferase(ATP-hydrolysing) (rxn14132_c), EC 2.8.1.4
   tRNA uridine + C15812 + ATP <=> tRNA containing s2U + C15811 + PPi + AMP  (cytosol)
   Genes: pana:BBH88_13695

47. R05617_c (rxn31476_c)
   14 Farnesylfarnesylgeraniol + 37 1-4-Dihydroxy-2-naphthoate <=> 27 CO2 + 14 PPi + 135 H+ + 47 2dmmq7  (cytosol)
   Genes: beo:BEH_25965

48. Aconitate Hydratase, Glyoxysome (rxn35518_c), EC 4.2.1.3
   Citrate <=> Isocitrate  (cytosol)
   Genes: pgq:FK545_16430

49. Plastoquinol:oxidized-plastocyanin oxidoreductase (rxn12059_c), EC 1.10.9.1
   Plastoquinol-9 + 2 Oxidized plastocyanin <=> Plastoquinone A + 2 Reduced plastocyanin + 2 H+  (cytosol)
   Genes: cpb:Cphamn1_1987

50. Plastoquinol:oxidized-plastocyanin oxidoreductase (rxn11995_c), EC 1.10.9.1
   Plastoquinol-1 + 2 Oxidized plastocyanin <=> Plastoquinone-1 + 2 H+ + 2 Reduced plastocyanin  (cytosol)
   Genes: cpb:Cphamn1_1987

51. CTP:tRNA cytidylyltransferase (rxn16221_c), EC 2.7.7.72
   tRNA with a 3' cytidine + CTP <=> tRNA with a 3' CC + PPi + H+  (cytosol)
   Genes: adg:Adeg_1302 or clb:Clo1100_2742 or pana:BBH88_10360

52. ATP:tRNA adenylyltransferase (rxn16223_c), EC 2.7.7.72
   tRNA with a 3' CC + ATP <=> tRNA with a 3' CCA end + PPi + H+  (cytosol)
   Genes: adg:Adeg_1302 or clb:Clo1100_2742 or pana:BBH88_10360

53. Zeta Carotene Hydrogen Donor Oxygen Oxidoreductase (rxn31452_c)
   Neurosporene + H2 => zeta-Carotene  (cytosol)
   Genes: pdg:BCM40_01750 or pgq:FK545_04955

54. R08125 (rxn15724_c), EC 3.5.-.-
   Fructoselysine 6-phosphate + H2O <=> D-Lysine + beta-D-Glucose 6-phosphate  (cytosol)
   Genes: pgq:FK545_05450

55. tRNA-guanine:queuine tRNA-ribosyltransferase (rxn06485_c), EC 2.4.2.29
   Base Q + tRNA guanine <=> tRNA queuine + Guanine  (cytosol)
   Genes: psf:PSE_3210 or play:DNR44_013405

56. 1.3.1.10-RXN (rxn37889_c), EC 1.3.1.104, 1.3.1.39
   Acyl-[acyl-carrier protein] + NADP <=> trans-2,3-Dehydroacyl-[acyl-carrier protein] + NADPH + H+  (cytosol)
   Genes: pgq:FK545_01195 or pgq:FK545_12995

57. N-acyl-L-homoserine-lactone lactonohydrolase (rxn14399_c), EC 3.1.1.81
   N-Acyl-L-homoserine lactone + H2O <=> N-Acyl-L-homoserine + H+  (cytosol)
   Genes: dps:DP0452 or pgq:FK545_12315

58. (5-L-Glutamyl)-Peptide:Se-Methylselenocysteine 5-Glutamyltransferase (rxn06817_c), EC 2.3.2.2
   Se-Methylselenocysteine + (5-L-Glutamyl)-peptide <=> 5-L-Glutamyl-Se-methylselenocysteine + Peptide  (cytosol)
   Genes: pana:BBH88_06120

59. gamma-glutamyltranspeptidase family protein (rxn31675_c), EC 2.3.2.2
   Leukotriene C4 + H2O <=> LTD4 + 2-Aminoglutaric acid  (cytosol)
   Genes: pana:BBH88_06120

60. Gamma Glutamyl Beta Aminopropiononitrile Amidohydrolase (rxn31443_c)
   2-Aminoglutaric acid + H+ + L-3-Cyanoalanine => gamma-Glutamyl-3-aminopropiononitrile + H2O + CO2  (cytosol)
   Genes: pana:BBH88_06120

61. acetyl-CoA:phosphinothricin N-acetyltransferase (rxn15875_c), EC 2.3.1.183
   L-2-Amino-4-(hydroxymethylphosphinyl)butanoate + Acetyl-CoA <=> N-Acetylphinothricin + CoA + H+  (cytosol)
   Genes: sxi:SXIM_43020

62. R05659 (rxn15544_c)
   2-Inosose => D-2,3-Diketo 4-deoxy-epi-inositol + H2O  (cytosol)
   Genes: caa:Caka_0962

63. ferreirin:NADP+ oxidoreductase (rxn04418_c), EC 1.3.1.45
   Dehydroferreirin + NADPH + 2 H+ <=> Ferreirin + NADP  (cytosol)
   Genes: pgq:FK545_11665

64. Purine-Nucleoside:Phosphate Ribosyltransferase (rxn01684_c), EC 2.4.2.1
   Purine + Ribose 1-phosphate => Nebularine + Phosphate  (cytosol)
   Genes: pgq:FK545_18845 or paej:H70737_03175

65. Melibiose Galactohydrolase (Glc-A) (rxn34775_c)
   H2O + Melibiose <=> Galactose + ALPHA-D-GLUCOSE  (cytosol)
   Genes: pana:BBH88_17890

66. precorrin-6Y C5,15-methyltransferase (decarboxylating) (rxn04051_c), EC 2.1.1.132
   Cobalt-precorrin 6B + 2 S-Adenosyl-L-methionine <=> Cobalt-precorrin 8 + CO2 + 2 S-Adenosyl-homocysteine + H+  (cytosol)
   Genes: mja:MJ_0391

67. Diphthine:ammonia ligase (ADP-forming) (rxn06425_c), EC 6.3.1.14, 6.3.2.22
   Diphthine + ATP + NH3 <=> Diphthamide + ADP + Phosphate + H+  (cytosol)
   Genes: pgq:FK545_09640

68. diacylglycerol kinase (n-C16:0) (rxn34879_c), EC 2.7.1.107
   1,2-Diacyl-sn-glycerol dihexadecanoyl + ATP <=> 1,2-dihexadecanoyl-sn-glycerol 3-phosphate + ADP  (cytosol)

69. Phospholipase A1 (phosphatidate, n-C16:0) (periplasm) (rxn09126_c), EC 3.1.1.32
   H2O + 1,2-dihexadecanoyl-sn-glycerol 3-phosphate <=> H+ + Palmitate + 2-hexadecanoyl-sn-glycerol 3-phosphate  (cytosol)

70. Lysophospholipase L2 (2-acylglycerophosphotidate, n-C16:0) (rxn08820_c), EC 3.1.1.5
   2-hexadecanoyl-sn-glycerol 3-phosphate + H2O <=> 2 H+ + Glycerol-3-phosphate + Palmitate  (cytosol)

71. glycerol-3-phosphate acyltransferase (C14:0) (rxn08547_c), EC 2.3.1.15
   Glycerol-3-phosphate + Myristoyl-ACP <=> 1-tetradecanoyl-sn-glycerol 3-phosphate + ACP  (cytosol)

72. 1-tetradecanoyl-sn-glycerol 3-phosphate O-acyltransferase (n-C14:0) (rxn08084_c), EC 2.3.1.51
   1-tetradecanoyl-sn-glycerol 3-phosphate + H+ + Myristoyl-ACP <=> 1,2-ditetradecanoyl-sn-glycerol 3-phosphate + ACP  (cytosol)

73. CDP-Diacylglycerol pyrophostatase (n-C14:0) (rxn08200_c), EC 3.6.1.26
   CDP-1,2-ditetradecanoylglycerol + H2O <=> 1,2-ditetradecanoyl-sn-glycerol 3-phosphate + CMP + H+  (cytosol)

74. diacylglycerol kinase (n-C14:0) (rxn08295_c), EC 2.7.1.107
   1,2-Diacyl-sn-glycerol ditetradecanoyl + ATP <=> ADP + 1,2-ditetradecanoyl-sn-glycerol 3-phosphate  (cytosol)

75. Phosphatidylglycerol synthase (n-C14:0) (rxn09109_c), EC 2.7.8.5
   Glycerol-3-phosphate + CDP-1,2-ditetradecanoylglycerol <=> Phosphatidylglycerophosphate ditetradecanoyl + CMP  (cytosol)

76. Lipid composition (lipid_rxn)
   0.005 Diglucosyl-1,2 dipalmitoylglycerol + 0.005 Phosphatidylglycerophosphate ditetradecanoyl + 0.005 Phosphatidylglycerophosphate dihexadecanoyl + 0.005 Phosphatidylglycerol dioctadecanoyl + 0.005 Diglucosyl-1,2 dimyristoylglycerol + 0.005 Monoglucosyl-1,2 dipalmitoylglycerol + 0.005 Monoglucosyl-1,2 dimyristoylglycerol => Lipid  (cytosol)

77. Phosphatidylglycerol synthase (n-C16:0) (rxn09111_c), EC 2.7.8.5
   Glycerol-3-phosphate + CDP-1,2-dihexadecanoylglycerol <=> Phosphatidylglycerophosphate dihexadecanoyl + CMP  (cytosol)

78. Lysophospholipase L2 (2-acylglycerophosphotidate, n-C18:0) (rxn08822_c), EC 3.1.1.5
   H2O + 2-octadecanoyl-sn-glycerol 3-phosphate <=> 2 H+ + Glycerol-3-phosphate + ocdca  (cytosol)

79. Phospholipase A1 (phosphatidate, n-C18:0) (periplasm) (rxn09128_c), EC 3.1.1.32
   1,2-dioctadecanoyl-sn-glycerol 3-phosphate + H2O <=> 2-octadecanoyl-sn-glycerol 3-phosphate + H+ + ocdca  (cytosol)

80. CDP-Diacylglycerol pyrophostatase (n-C16:0) (rxn08202_c), EC 3.6.1.26
   CDP-1,2-dihexadecanoylglycerol + H2O <=> CMP + H+ + 1,2-dihexadecanoyl-sn-glycerol 3-phosphate  (cytosol)

81. Cofactor Pool (cofactor_rxn)
   0.005 Mn2+ + 0.005 Na+ + 0.005 Ca2+ + 0.005 K+ + 0.005 BIOT + 0.005 PAN + 0.005 Pyridoxol + 0.005 Folate + 0.005 Nicotinamide + 0.005 ABEE + 0.005 Riboflavin + 0.005 Thiamin + 0.005 Co2+ + 0.005 Mg + 0.005 Fe2+ + 0.005 Cl- + 0.005 Acetyl-CoA + 0.0005 CoA + 0.0005 FAD + 0.005 NAD + 0.005 NADH + 0.005 NADP + 0.005 NADPH + 0.005 ATP + 0.005 ADP + 0.5 Phosphate + 0.005 PPi + 0.005 GTP + 0.005 GDP => Cofactor Pool  (cytosol)

82. Sodium Pump (rxn18910_c), EC 3.6.3.9, 7.2.2.l
   3 Na+ [extracellular] + H2O [extracellular] + ATP [cytosol] + 2 K+ [extracellular] <=> ADP [cytosol] + Phosphate [cytosol] + H+ [cytosol] + 2 K+ [cytosol] + 3 Na+ [cytosol]

83. DNA replication (dna_rxn)
   dATP + 0.5 dCTP + TTP + 0.5 dGTP + 4 ATP + H2O => DNA replication + 4 ADP + 4 Phosphate + PPi  (cytosol)

84. RNA transcription (rna_rxn)
   0.5 CTP + 0.5 UTP + 2 ATP + 0.5 GTP + H2O => RNA transcription + 2 ADP + 2 Phosphate + PPi  (cytosol)

85. palmitoyl-UDP-glucosyltransferase (monoglucosyl) (rxn10280_c)
   UDP-glucose + 1,2-Diacyl-sn-glycerol dihexadecanoyl <=> Monoglucosyl-1,2 dipalmitoylglycerol + UDP  (cytosol)

86. palmitoyl-UDP-glucosyltransferase (diglucosyl) (rxn10271_c)
   UDP-glucose + Monoglucosyl-1,2 dipalmitoylglycerol <=> UDP + Diglucosyl-1,2 dipalmitoylglycerol  (cytosol)

87. isochorismatase (rxn30034_c), EC 3.3.2.1
   H2O + Isochorismate <=> Pyruvate + 2,3-Dihydro-2,3-dihydroxybenzoate  (cytosol)

88. 2,3-dihydro-2,3-dihydroxybenzoate dehydrogenase (rxn30008_c), EC 1.3.1.28
   2,3-Dihydro-2,3-dihydroxybenzoate + NAD <=> 2,3-Dihydroxybenzoate + NADH + H+  (cytosol)

89. myristoyl-UDP-glucosyltransferase (monoglucosyl) (rxn10281_c)
   UDP-glucose + 1,2-Diacyl-sn-glycerol ditetradecanoyl <=> UDP + Monoglucosyl-1,2 dimyristoylglycerol  (cytosol)

90. myristoyl-UDP-glucosyltransferase (diglucosyl) (rxn10272_c)
   Monoglucosyl-1,2 dimyristoylglycerol + UDP-glucose <=> Diglucosyl-1,2 dimyristoylglycerol + UDP  (cytosol)

91. Hydrogen selenide:NADP+ oxidoreductase (rxn06418_c), EC 1.8.1.2
   3 H2O + 3 NADPH + Selenide <=> 3 NADP + 10 H+ + Selenite  (cytosol)

92. Cytochrome C Oxidase (rxn33884_c), EC 1.7.2.1, 1.9.3.1
   O2 + 4 Cytochrome c2+ + 4 H+ <=> 4 Cytochrome c3+ + 2 H2O  (cytosol)
   Genes: pgq:FK545_10580 or pgq:FK545_10585 or pgq:FK545_00745 or pgq:FK545_00735 or pgq:FK545_06450 or dex:HWD60_17585 or pku:AUO94_01130 or pgq:FK545_00740

93. Nitrite:(acceptor) oxidoreductase (rxn14173_c), EC 1.7.99.4
   H2O + Nitrite + 2 Cytochrome c3+ <=> Nitrate + 3 H+ + 2 Cytochrome c2+  (cytosol)
   Genes: pgq:FK545_17160 or mtu:Rv1736c or pana:BBH88_09990 or pgq:FK545_17170

94. Ferrocytochrome C Oxygen Oxidoreductase (rxn31385_c)
   3 O2 + 12 H+ + 4 Cytochrome c2+ <=> 6 H2O + 4 Cytochrome c3+  (cytosol)

95. biotin carboxylase (rxn34708_c), EC 6.3.4.14
   H2CO3 + Holo-[carboxylase] + ATP <=> Carboxybiotin-carboxyl-carrier protein + ADP + Phosphate + H+  (cytosol)
   Genes: play:DNR44_012810 or pgq:FK545_00640

96. Acetyl-Coa Carboxylase (Biotin-Dependent) (rxn34705_c), EC 6.4.1.2
   Acetyl-CoA + Carboxybiotin-carboxyl-carrier protein <=> Malonyl-CoA + Holo-[carboxylase]  (cytosol)
   Genes: pgq:FK545_14920 or pgq:FK545_14915

97. B-Ketoacyl Synthetase (Octadecanoate) (rxn10029_c)
   16 NADPH + Acetyl-CoA + 23 H+ + 8 Malonyl-CoA => ocdca + 7 H2O + 16 NADP + 9 CoA + 8 CO2  (cytosol)

98. B-Ketoacyl Synthetase (Palmitate, N-C16:0) (rxn05291_c)
   14 NADPH + Acetyl-CoA + 20 H+ + 7 Malonyl-CoA => 6 H2O + 14 NADP + 8 CoA + 7 CO2 + Palmitate  (cytosol)

99. cardiolipin synthase (periplasmic, n-C18:0) (rxn08231_c)
   2 Phosphatidylglycerol dioctadecanoyl <=> cardiolipin tetraoctadecanoyl + Glycerol  (cytosol)

100. cardiolipin hydrolase (periplasm, n-C18:0) (rxn08224_c)
   cardiolipin tetraoctadecanoyl + H2O <=> 1,2-dioctadecanoyl-sn-glycerol 3-phosphate + Phosphatidylglycerol dioctadecanoyl  (cytosol)

Genes: pgq:FK545_10580, pgq:FK545_10585, pgq:FK545_00745, pgq:FK545_00735, pgq:FK545_06450, dex:HWD60_17585, pku:AUO94_01130, pgq:FK545_00740, grc:GI584_19730, kst:KSMBR1_1896, slac:SKTS_20840, wsu:WS0344, nap:C3L23_05350, ctm:Cabther_A2208, pek:FFJ24_001360, nam:NAMH_1049, afl:Aflv_1936, psuu:Psuf_074940, pgq:FK545_05290, tjr:TherJR_1765, gpi:GPICK_07395, slac:SKTS_23530, mev:Metev_1159, pht:BLM14_10260, din:Selin_0942, panc:E2636_06315, mmaz:MmTuc01_3093, masw:AM586_19380, rpod:E0E05_07375, gpi:GPICK_00345, sua:Saut_0637, mhor:MSHOH_2111, pgq:FK545_11095, spd:SPD_1028, scf:Spaf_1063, pgq:FK545_11100, lgo:JCM16774_1758, pgq:FK545_00860, pln:Plano_2025, lga:LGAS_1750, pfla:Pflav_073950, toc:Toce_0711, cle:Clole_4171, play:DNR44_007065, bph:Bphy_7479, clt:CM240_1282, cms:CMS2340, pgq:FK545_07670, fer:FNB15_04195, bcee:V568_102001, bob:GN304_01215, gur:Gura_3828, pmob:HG718_01310, azl:AZL_009320, oce:GU3_10810, rpe:RPE_1761, ebw:BWG_0239, pmar:B0X71_13685, btk:BT9727_0165, reh:H16_B1699, btb:BMB171_C3171, oih:OB2801, efq:DR75_2149, bxe:Bxe_B2518, ene:ENT_01630, pgq:FK545_13985, psd:DSC_06230, bbt:BBta_1068, saci:Sinac_5390, play:DNR44_012810, pgq:FK545_00640, pku:AUO94_15485, rsa:RSal33209_0845, prt:AUC31_12620, pgq:FK545_09210, pana:BBH88_03445, prt:AUC31_02110, sure:SporoP32a_14210, sun:SUN_1210, pln:Plano_2022, pln:Plano_1366, pfae:AJGP001_14940, vne:CFK40_17515, pgq:FK545_05485, pdg:BCM40_09965, bip:Bint_1164, dal:Dalk_2742, poa:CW731_04155, prd:F7984_18545, erf:FIU90_05980, pgq:FK545_11170, thb:N186_08950, pgq:FK545_17160, mtu:Rv1736c, pana:BBH88_09990, pgq:FK545_17170, pgq:FK545_14920, pgq:FK545_14915, lbq:CKQ53_14005, gxl:H845_206, bpt:Bpet1368, ect:ECIAI39_4563, pchi:PC41400_10730, pana:BBH88_05540, bcv:Bcav_2396, pgq:FK545_13680, cdf:CD630_15820, ttr:Tter_2568, cih:ATE47_03145, blr:BRLA_c014630, pgq:FK545_09725, pgq:FK545_06820, pku:AUO94_11725, panc:E2636_12540, pll:I858_010970, non:NOS3756_29020, dfg:B0537_14065, bmyo:BG05_815, pgq:FK545_15590, bai:BAA_5501, bcy:Bcer98_3449, hhd:HBHAL_4450, vni:VIBNI_B1446, cohn:KCTCHS21_21370, bsl:A7A1_0839, pgq:FK545_08575, eat:EAT1b_2208, pgq:FK545_14370, tvu:AB849_012380, pgq:FK545_16255, sta:STHERM_c19760, pgq:FK545_16250, vbs:EGM51_15505, noh:G5V57_16060, ppla:BBI15_00440, pjd:Pjdr2_0528, pgq:FK545_11985, fbt:D770_25305, vei:Veis_0353, paea:R70723_07540, pgq:FK545_04840, lagg:B0E33_10030, pgq:FK545_02520, fes:HER31_17020, mmb:Mmol_1788, now:GBF35_11770, noa:BKM31_32915, psyh:D0S48_10615, pgq:FK545_07940, pdg:BCM40_15515, adt:APT56_16980, halq:Hrr1229_004975, pgq:FK545_16260, rva:Rvan_3095, pfus:ADJ77_02985, nas:GCU68_16465, nmg:Nmag_3411, pgq:FK545_01130, sld:T261_0279, rhk:Kim5_PC00514, rhj:HZY79_12550, wcf:C6P13_01840, amd:AMED_6780, svt:SVTN_36150, samb:SAM23877_6253, kit:CFP65_6070, pana:BBH88_13695, beo:BEH_25965, pgq:FK545_16430, cpb:Cphamn1_1987, adg:Adeg_1302, clb:Clo1100_2742, pana:BBH88_10360, pdg:BCM40_01750, pgq:FK545_04955, pgq:FK545_05450, vni:VIBNI_A3507, bmyc:DJ92_1849, psf:PSE_3210, play:DNR44_013405, pgq:FK545_01195, pgq:FK545_12995, dps:DP0452, pgq:FK545_12315, pdg:BCM40_04580, pana:BBH88_06120, sxi:SXIM_43020, caa:Caka_0962, pgq:FK545_11665, pgq:FK545_18845, paej:H70737_03175, pana:BBH88_17890, mja:MJ_0391, pgq:FK545_09640